One subsystem of Generated by homology with MetaCyc database (JunGeng/Microbiota-D3), a genome-scale metabolic model of Acidaminococcus fermentans DSM 20731: 3 reactions and 3 genes.

- GTP + IMP + L-aspartate -> adenylo-succinate + GDP + 2 H+ + phosphate in the system. adenylosuccinate synthetase;adenylosuccinate synthase (EC 6.3.4.4), encoded by ACFER_RS00260.
- adenylo-succinate <-> AMP + fumarate in the system. adenylosuccinate lyase (EC 4.3.2.2), encoded by purB.
- AMP + ATP <-> 2 ADP in the system. adenylate kinase;AMP kinase (EC 2.7.4.3), encoded by ACFER_RS09775.

Subsystem: adenosine ribonucleotides de novo biosynthesis